Drug metabolism - cytochrome P450 in Staphylococcus haemolyticus JCSC1435
Subsystem of 279808.8 (emmamglass/PATHGENN), a genome-scale metabolic model of Staphylococcus haemolyticus JCSC1435. It holds 4 reactions and 6 genes.
The model file names no subsystems; reactions are grouped by the subsystem or pathway that their identifiers have in BiGG, VMH, KEGG or MetaCyc, so a group may be only a fragment of its pathway.
The model names genes by KEGG entries, such as efa:EF0111. These are probably homologs, not this organism's own genes.

- 2-Phenyl-1,3-propanediol monocarbamate + NAD <=> 3-Carbamoyl-2-phenylpropionaldehyde + NADH + H+ in the cytosol. 2-phenyl-1,3-propanediol monocarbamate:NAD+ oxidoreductase (EC 1.1.1.1), encoded by efa:EF0111 or reh:H16_B1699 or std:SPPN_10495 or sha:SH0373.
- 4-Hydroxy-5-phenyltetrahydro-1,3-oxazin-2-one + NAD => 5-Phenyl-1,3-oxazinane-2,4-dione + NADH + H+ in the cytosol. 4-hydroxy-5-phenyltetrahydro-1,3-oxazin-2-one:NAD+ oxidoreductase (EC 1.1.1.1), encoded by efa:EF0111 or reh:H16_B1699 or std:SPPN_10495 or sha:SH0373.
- Aldophosphamide + NADH + H+ <=> Alcophosphamide + NAD in the cytosol. alcophosphamide:NAD+ oxidoreductase (EC 1.1.1.1), encoded by efa:EF0111 or reh:H16_B1699 or std:SPPN_10495 or sha:SH0373.
- GSH + Aldophosphamide <=> 4-Glutathionyl cyclophosphamide + H2O in the cytosol. 4-Glutathionyl Cyclophosphamide Hydrolase (EC 2.5.1.18), encoded by sas:SAS0873 or abs:AZOBR_p1130155.

Genes: efa:EF0111, reh:H16_B1699, std:SPPN_10495, sha:SH0373, sas:SAS0873, abs:AZOBR_p1130155